546275.3 (emmamglass/ProbioticsAndWomensHealth): Ascorbate and aldarate metabolism
Organism: Fusobacterium periodonticum ATCC 33693
4 reactions and 4 genes.
The model file names no subsystems; reactions are grouped by the subsystem or pathway that their identifiers have in BiGG, VMH, KEGG or MetaCyc, so a group may be only a fragment of its pathway.
The model names genes by KEGG entries, such as psl:Psta_4204. These are probably homologs, not this organism's own genes.

1. L-Gulono-1,4-lactone lactonohydrolase, EC 3.1.1.17, 3.1.1.25
   L-Gulonolactone + H2O ⇌ Gulonate + H+  (cytosol)
   Genes: psl:Psta_4204

2. rxn07486, EC 2.7.1.69
   L-Ascorbate + Protein N-pros-phosphohistidine ⇌ L-Ascorbate 6-phosphate + Protein histidine  (cytosol)
   Genes: eav:EH197_03245

3. L-ascorbate 6-phosphate lactonase, EC 3.1.1.-
   H2O + L-Ascorbate 6-phosphate ⇌ 3-keto-L-gulonate-6-phosphate  (cytosol)
   Genes: saci:Sinac_5692

4. D-Glucuronolactone:NAD+ oxidoreductase, EC 1.2.1.3
   Glucurone + 2 H2O + NAD ⇌ D-Glucarate + NADH + 3 H+  (cytosol)
   Genes: fpei:C4N17_12150

Genes: psl:Psta_4204, eav:EH197_03245, fpei:C4N17_12150, saci:Sinac_5692